AGORA2 Streptococcus mutans TCI 400: Exchange/demand reaction
Organism: Streptococcus mutans TCI 400
166 reactions and 118 genes.

reaction | equation | compartment | EC | gene rule | PMID
DM_atp_c_: Demand for ATP, Cytosolic | ATP + H2O → ADP + H+ + phosphate | cytosol | - | - | -
dreplication: DNA replication | → DNA replication | cytosol | - | (K3Y_RS0104950 or WP_019317700.1) and K3Y_RS0106660 and unknown gene and (K3Y_RS0104400 or topA [WP_002262866.1]) and K3Y_RS0105350 and K3Y_RS0102590 and (K3Y_RS0105655 or WP_002263167.1) and (K3Y_RS0103585 or WP_025988732.1) and K3Y_RS0102760 and (dnaA [WP_002262648.1] or K3Y_RS0100005) and K3Y_RS0106805 and K3Y_RS0102080 and K3Y_RS0107340 and unknown gene and K3Y_RS0105345 and K3Y_RS0107575 and (I6L88_RS00510 [WP_002261867.1] or K3Y_RS0108140 or I6L88_RS00115 [WP_002263454.1]) and K3Y_RS0105205 and K3Y_RS0105285 and K3Y_RS0106955 and K3Y_RS0108325 and K3Y_RS0107570 and K3Y_RS0100010 | -
pbiosynthesis: Protein biosynthesis | → Protein biosynthesis | cytosol | - | K3Y_RS0104205 and K3Y_RS0103065 and K3Y_RS0105755 and (K3Y_RS0100055 or WP_002268097.1) and K3Y_RS0108710 and K3Y_RS0108810 and K3Y_RS0108430 and unknown gene and K3Y_RS0103070 and K3Y_RS0105705 and K3Y_RS0108145 and (K3Y_RS0107090 or K3Y_RS0108455 or K3Y_RS0109190) and K3Y_RS0103375 and K3Y_RS0108780 and K3Y_RS0103715 and K3Y_RS0107225 and unknown gene and K3Y_RS0101925 and K3Y_RS0106975 and K3Y_RS0109420 and K3Y_RS0109185 and K3Y_RS0108815 and K3Y_RS0108735 and K3Y_RS0108750 and K3Y_RS0108705 and K3Y_RS0106655 and K3Y_RS0101380 and K3Y_RS0108745 and K3Y_RS0107955 and K3Y_RS0108755 and K3Y_RS0108800 and K3Y_RS0103725 and K3Y_RS0108850 and K3Y_RS0101430 and K3Y_RS0109315 and K3Y_RS0105815 and (K3Y_RS0102085 or fmt [WP_002263042.1]) and K3Y_RS0108790 and K3Y_RS0100685 and K3Y_RS0108820 and K3Y_RS0100540 and K3Y_RS0100705 and K3Y_RS0108135 and K3Y_RS0108770 and K3Y_RS0108225 and K3Y_RS0108730 and K3Y_RS0107170 and K3Y_RS0100760 and K3Y_RS0107950 and K3Y_RS0108700 and unknown genes and K3Y_RS0103800 and K3Y_RS0108760 and K3Y_RS0109335 and K3Y_RS0108765 and K3Y_RS0102455 and K3Y_RS0108785 and K3Y_RS0105015 and K3Y_RS0104200 and K3Y_RS0100765 and (K3Y_RS0107960 or K3Y_RS0109170) and K3Y_RS0108775 and K3Y_RS0108690 and K3Y_RS0106645 and K3Y_RS0101930 and K3Y_RS0107755 and K3Y_RS0102870 and K3Y_RS0101525 and K3Y_RS0109155 and K3Y_RS0101520 and K3Y_RS0108650 and unknown gene and K3Y_RS0108795 and K3Y_RS0103570 and K3Y_RS0108740 and K3Y_RS0109175 | -
rtranscription: RNA transcription | → RNA transcription | cytosol | - | unknown genes and K3Y_RS0106675 and K3Y_RS0103815 and (K3Y_RS0106665 or rnc [WP_002266141.1]) and K3Y_RS0103945 and K3Y_RS0106680 and (WP_002262511.1 or K3Y_RS0101410) and K3Y_RS0108695 and K3Y_RS0108635 and K3Y_RS0108640 and K3Y_RS0103590 and K3Y_RS0101815 | -
Boundary reactions, cytosol, leaves the system: 2-(Hydroxymethyl)phenol; 4-Hydroxy-benzyl alcohol; 5-deoxyribose; 5-Methylthio-D-ribose; Hydroquinone; teichuronic acid (GlcA + GalNac, 45 repeating unit).
Boundary reactions, cytosol, both ways: 4,5-dihydroxy-2,3-pentanedione; Produced biomass; Peptidoglycan polymer (n-1 subunits).
Boundary reactions, extracellular space, both ways: 4-Aminobenzoate; 7-Aminoclonazepam; chenodeoxycholate; L-cysteate(1-); Acetate; Acetaldehyde; N-acetyl-D-glucosamine; (R)-Acetoin; Adenine; L-alanine; L-alanyl-L-aspartate; L-alanyl-L-glutamine; L-alanyl-L-glutamate; L-alanylglycine; L-alanyl-L-histidine; L-alanyl-L-leucine; L-alanyl-L-threonine; 7-Amino Nitrozepam; L-arabinose; Arbutin; L-arginine; Arsenobetaine; L-aspartate; Biotin; butanesulfonate; benzoate; Benzamide; calcium(2+); Cadmium; cellobiose; L-cysteinylglycine; Chloramphenicol; Choline; Cholate; Choline sulfate; Citrate; Chloride; Carbon dioxide; Co2+; L-Carnitine; crotonobetaine; Cu2+; L-cysteine; Clonazepam; deoxycholic acid; Gemcitabine; 2,2-Difluorodeoxyuridine; glycochenodeoxycholate; Diacetyl; ethanesulfonate; Ethanol; Fe2+; Fe3+; Ferrichrome; Folate; Formate; D-Fructose; D-Galactose; galactitol; D-Glucosamine; gamma-butyrobetaine; glycocholate; D-glucose; L-glutamine; L-glutamate; Glycine; Glycyl-L-asparagine; Glycyl-L-aspartate; glycine betaine; Gly-Cys; Glycyl-L-glutamine; Glycyl-L-glutamate; Glycylleucine; Glycyl-L-methionine; Glycylphenylalanine; Glycylproline; Glycyl-L-tyrosine; Guanine; proton; Water; Hydrogen sulfide; hexanesulfonate; Hg2+; L-histidine; L-isoleucine; Chicory inulin; Isethionic acid; potassium; Kestose (2 fru, 1 glc inulin-type fructo-oligosaccharide); Kestopentaose (4 fru, 1 glc inulin-type fructo-oligosaccharide); Kestotetraose (3 fru, 1 glc inulin-type fructo-oligosaccharide); L-lactate; Lactose; L-leucine; L-lysine; Maltose; Maltohexaose; maltotriose; D-Mannose; mannotriose (beta-1,4); Melibiose; D-Methionine; L-methionine; L-methionyl-L-alanine; L-methionine-R-sulfoxide; L-Methionine Sulfoxide; magnesium; Mn2+; D-Mannitol; 3-(n-Morpholino)Propanesulfonic Acid; Menaquinone 7; methanesulfonate; Nicotinate; Nicotinamide; Nitrosochloramphenicol; Ammonium; NMN; Nitrazepam, Benzalin, Neozepam; O2; Lead; L-phenylalanine; Protoheme; hydrogenphosphate; (R)-Pantothenate; L-proline; Putrescine; Pyridoxamine; Raffinose; Riboflavin; Salicin; D-glucitol; L-serine; sulfate; Spermidine; starch, structure 1 (1,6-{7[1,4-Glc], 4[1,4-Glc]}); starch, structure 2 (1,6-{2[1,4-Glc], [1,4-Glc]}); Stachyose; Succinate; Sucrose; sulfoacetate; Taurine; taurocholate; taurochenodeoxycholate; Taurodeoxycholic acid; Thiamin; L-threonine; Trehalose; L-tryptophan; L-tyrosine; uracil.
Boundary reactions, extracellular space, both ways: L-valine; xylitol; Zinc.

Genes: K3Y_RS0104950, WP_019317700.1, K3Y_RS0106660, K3Y_RS0104400, topA, K3Y_RS0105350, K3Y_RS0102590, K3Y_RS0105655, WP_002263167.1, K3Y_RS0103585, WP_025988732.1, K3Y_RS0102760, dnaA, K3Y_RS0100005, K3Y_RS0106805, K3Y_RS0102080, K3Y_RS0107340, K3Y_RS0105345, K3Y_RS0107575, I6L88_RS00510, K3Y_RS0108140, I6L88_RS00115, K3Y_RS0105205, K3Y_RS0105285, K3Y_RS0106955, K3Y_RS0108325, K3Y_RS0107570, K3Y_RS0100010, K3Y_RS0104205, K3Y_RS0103065, K3Y_RS0105755, K3Y_RS0100055, WP_002268097.1, K3Y_RS0108710, K3Y_RS0108810, K3Y_RS0108430, K3Y_RS0103070, K3Y_RS0105705, K3Y_RS0108145, K3Y_RS0107090, K3Y_RS0108455, K3Y_RS0109190, K3Y_RS0103375, K3Y_RS0108780, K3Y_RS0103715, K3Y_RS0107225, K3Y_RS0101925, K3Y_RS0106975, K3Y_RS0109420, K3Y_RS0109185, K3Y_RS0108815, K3Y_RS0108735, K3Y_RS0108750, K3Y_RS0108705, K3Y_RS0106655, K3Y_RS0101380, K3Y_RS0108745, K3Y_RS0107955, K3Y_RS0108755, K3Y_RS0108800, K3Y_RS0103725, K3Y_RS0108850, K3Y_RS0101430, K3Y_RS0109315, K3Y_RS0105815, K3Y_RS0102085, fmt, K3Y_RS0108790, K3Y_RS0100685, K3Y_RS0108820, K3Y_RS0100540, K3Y_RS0100705, K3Y_RS0108135, K3Y_RS0108770, K3Y_RS0108225, K3Y_RS0108730, K3Y_RS0107170, K3Y_RS0100760, K3Y_RS0107950, K3Y_RS0108700, K3Y_RS0103800, K3Y_RS0108760, K3Y_RS0109335, K3Y_RS0108765, K3Y_RS0102455, K3Y_RS0108785, K3Y_RS0105015, K3Y_RS0104200, K3Y_RS0100765, K3Y_RS0107960, K3Y_RS0109170, K3Y_RS0108775, K3Y_RS0108690, K3Y_RS0106645, K3Y_RS0101930, K3Y_RS0107755, K3Y_RS0102870, K3Y_RS0101525, K3Y_RS0109155, K3Y_RS0101520, K3Y_RS0108650, K3Y_RS0108795, K3Y_RS0103570, K3Y_RS0108740, K3Y_RS0109175, K3Y_RS0106675, K3Y_RS0103815, K3Y_RS0106665, rnc, K3Y_RS0103945, K3Y_RS0106680, WP_002262511.1, K3Y_RS0101410, K3Y_RS0108695, K3Y_RS0108635, K3Y_RS0108640, K3Y_RS0103590, K3Y_RS0101815